Biosynthesis of amino acids - Vulcanisaeta moutnovskia
KEGG pathway vmo01230
Organism: Vulcanisaeta moutnovskia (Prokaryotes > Archaea > Thermoproteota > Vulcanisaeta)
The steps and any description are KEGG's general ones. This genome's genes are matched to them by orthology.
Class: Pathway map

This map presents a modular architecture of the biosynthesis pathways of twenty amino acids, which may be viewed as consisting of the core part and its extensions. The core part is the KEGG module for conversion of three-carbon compounds from glyceraldehyde-3P to pyruvate, together with the pathways around serine and glycine. This KEGG module is the most conserved one in the KEGG MODULE database and is found in almost all the completely sequenced genomes. The extensions are the pathways containing the reaction modules RM001, RM033, RM032, and RM002 for biosynthesis of branched-chain amino acids (left) and basic amino acids (bottom), and the pathways for biosynthesis of histidine and aromatic amino acids (top right). It is interesting to note that the so-called essential amino acids that cannot be synthesized in human and other organisms generally appear in these extensions. Furthermore, the bottom extension of basic amino acids appears to be most divergent containing multiple pathways for lysine biosynthesis and multiple gene sets for arginine biosynthesis.

## Valine/isoleucine biosynthesis, pyruvate => valine / 2-oxobutanoate => isoleucine (module M00019, complete in this genome)
Step 1: Pyruvate => (S)-2-Acetolactate. (S)-2-Acetolactate + CO2 <=> 2 Pyruvate (R00226, EC 2.2.1.6). Catalysed by acetolactate synthase I/II/III large subunit: VMUT_1372, VMUT_1521; acetolactate synthase II small subunit: VMUT_1522.
Step 2: (S)-2-Acetolactate <=> 3-Hydroxy-3-methyl-2-oxobutanoic acid (R05071, EC 1.1.1.86). Catalysed by ketol-acid reductoisomerase: VMUT_0195, VMUT_1523.
Step 3: 3-Hydroxy-3-methyl-2-oxobutanoic acid => (R)-2,3-Dihydroxy-3-methylbutanoate. (R)-2,3-Dihydroxy-3-methylbutanoate + NADP+ <=> 3-Hydroxy-3-methyl-2-oxobutanoic acid + NADPH + H+ (R04440, EC 1.1.1.86). Catalysed by ketol-acid reductoisomerase: VMUT_0195, VMUT_1523.
- Alternative to steps 2-3: (S)-2-Acetolactate => (R)-2,3-Dihydroxy-3-methylbutanoate. (R)-2,3-Dihydroxy-3-methylbutanoate + NADP+ <=> (S)-2-Acetolactate + NADPH + H+ (R04439, EC 1.1.1.86). Catalysed by ketol-acid reductoisomerase: VMUT_0195, VMUT_1523.
Step 4: (R)-2,3-Dihydroxy-3-methylbutanoate => 3-Methyl-2-oxobutanoic acid. (R)-2,3-Dihydroxy-3-methylbutanoate <=> 3-Methyl-2-oxobutanoic acid + H2O (R04441, EC 4.2.1.9). Catalysed by dihydroxy-acid dehydratase: VMUT_0536, VMUT_1294.
Step 5: 3-Methyl-2-oxobutanoic acid <=> L-Valine. L-Valine + 2-Oxoglutarate <=> 3-Methyl-2-oxobutanoic acid + L-Glutamate (R01214, EC 2.6.1.42). Catalysed by branched-chain amino acid aminotransferase: VMUT_0738.
Step 6: New starting compound: 2-Oxobutanoate => (S)-2-Aceto-2-hydroxybutanoate. Pyruvate + 2-Oxobutanoate <=> (S)-2-Aceto-2-hydroxybutanoate + CO2 (R08648, EC 2.2.1.6). Catalysed by acetolactate synthase I/II/III large subunit: VMUT_1372, VMUT_1521; acetolactate synthase II small subunit: VMUT_1522.
Step 7: (S)-2-Aceto-2-hydroxybutanoate <=> (R)-3-Hydroxy-3-methyl-2-oxopentanoate (R05069, EC 1.1.1.86). Catalysed by ketol-acid reductoisomerase: VMUT_0195, VMUT_1523.
Step 8: (R)-3-Hydroxy-3-methyl-2-oxopentanoate => (R)-2,3-Dihydroxy-3-methylpentanoate. (R)-2,3-Dihydroxy-3-methylpentanoate + NADP+ <=> (R)-3-Hydroxy-3-methyl-2-oxopentanoate + NADPH + H+ (R05068, EC 1.1.1.86). Catalysed by ketol-acid reductoisomerase: VMUT_0195, VMUT_1523.
Step 9: (R)-2,3-Dihydroxy-3-methylpentanoate => (S)-3-Methyl-2-oxopentanoic acid. (R)-2,3-Dihydroxy-3-methylpentanoate <=> (S)-3-Methyl-2-oxopentanoic acid + H2O (R05070, EC 4.2.1.9). Catalysed by dihydroxy-acid dehydratase: VMUT_0536, VMUT_1294.
Step 10: (S)-3-Methyl-2-oxopentanoic acid <=> L-Isoleucine. L-Isoleucine + 2-Oxoglutarate <=> (S)-3-Methyl-2-oxopentanoic acid + L-Glutamate (R02199, EC 2.6.1.42). Catalysed by branched-chain amino acid aminotransferase: VMUT_0738.

## Glycolysis, core module involving three-carbon compounds (module M00002, complete in this genome)
Step 1: Glycerone phosphate <=> D-Glyceraldehyde 3-phosphate. D-Glyceraldehyde 3-phosphate <=> Glycerone phosphate (R01015, EC 5.3.1.1). Catalysed by triosephosphate isomerase (TIM): VMUT_2092.
Step 2: D-Glyceraldehyde 3-phosphate <=> 3-Phospho-D-glyceroyl phosphate. D-Glyceraldehyde 3-phosphate + Orthophosphate + NAD+ <=> 3-Phospho-D-glyceroyl phosphate + NADH + H+ (R01061, EC 1.2.1.59). Catalysed by glyceraldehyde-3-phosphate dehydrogenase (NAD(P)+) (phosphorylating): VMUT_0389. Alternatively: D-Glyceraldehyde 3-phosphate + Orthophosphate + NADP+ <=> 3-Phospho-D-glyceroyl phosphate + NADPH + H+ (R01063, EC 1.2.1.59). Catalysed by glyceraldehyde-3-phosphate dehydrogenase (NAD(P)+) (phosphorylating): VMUT_0389.
Step 3: 3-Phospho-D-glyceroyl phosphate <=> 3-Phospho-D-glycerate. ATP + 3-Phospho-D-glycerate <=> ADP + 3-Phospho-D-glyceroyl phosphate (R01512, EC 2.7.2.3). Catalysed by phosphoglycerate kinase: VMUT_0390.
- Alternative to steps 2-3: D-Glyceraldehyde 3-phosphate => 3-Phospho-D-glycerate. D-Glyceraldehyde 3-phosphate + H2O + 2 Oxidized ferredoxin <=> 3-Phospho-D-glycerate + 2 H+ + 2 Reduced ferredoxin (R07159, EC 1.2.7.6). Catalysed by glyceraldehyde-3-phosphate dehydrogenase (ferredoxin): VMUT_0871.
Step 4: 3-Phospho-D-glycerate <=> 2-Phospho-D-glycerate. 2-Phospho-D-glycerate <=> 3-Phospho-D-glycerate (R01518, EC 5.4.2.11, 5.4.2.12). Catalysed by 2,3-bisphosphoglycerate-dependent phosphoglycerate mutase: VMUT_1314; 2,3-bisphosphoglycerate-independent phosphoglycerate mutase: VMUT_2050.
Step 5: 2-Phospho-D-glycerate <=> Phosphoenolpyruvate. 2-Phospho-D-glycerate <=> Phosphoenolpyruvate + H2O (R00658, EC 4.2.1.11). Catalysed by enolase 1/2/3: VMUT_1581.
Step 6: Phosphoenolpyruvate => Pyruvate. ATP + Pyruvate <=> ADP + Phosphoenolpyruvate (R00200, EC 2.7.1.40). Catalysed by pyruvate kinase: VMUT_1565.

## Shikimate pathway, phosphoenolpyruvate + erythrose-4P => chorismate (module M00022, complete in this genome)
Step 1: Phosphoenolpyruvate + D-Erythrose 4-phosphate => 2-Dehydro-3-deoxy-D-arabino-heptonate 7-phosphate. Phosphoenolpyruvate + D-Erythrose 4-phosphate + H2O <=> 2-Dehydro-3-deoxy-D-arabino-heptonate 7-phosphate + Orthophosphate (R01826, EC 2.5.1.54). Catalysed by 3-deoxy-7-phosphoheptulonate synthase: VMUT_1431.
Step 2: 2-Dehydro-3-deoxy-D-arabino-heptonate 7-phosphate => 3-Dehydroquinate. 2-Dehydro-3-deoxy-D-arabino-heptonate 7-phosphate <=> 3-Dehydroquinate + Orthophosphate (R03083, EC 4.2.3.4). Catalysed by 3-dehydroquinate synthase: VMUT_1430.
Step 3: 3-Dehydroquinate => 3-Dehydroshikimate. 3-Dehydroquinate <=> 3-Dehydroshikimate + H2O (R03084, EC 4.2.1.10). Catalysed by 3-dehydroquinate dehydratase I: VMUT_1428.
Step 4: 3-Dehydroshikimate => Shikimate. Shikimate + NADP+ <=> 3-Dehydroshikimate + NADPH + H+ (R02413, EC 1.1.1.25). Catalysed by shikimate dehydrogenase: VMUT_1429.
Step 5: Shikimate => Shikimate 3-phosphate. ATP + Shikimate <=> ADP + Shikimate 3-phosphate (R02412, EC 2.7.1.71). Catalysed by shikimate kinase: VMUT_1427.
Step 6: Shikimate 3-phosphate => 5-O-(1-Carboxyvinyl)-3-phosphoshikimate. Phosphoenolpyruvate + Shikimate 3-phosphate <=> Orthophosphate + 5-O-(1-Carboxyvinyl)-3-phosphoshikimate (R03460, EC 2.5.1.19). Catalysed by 3-phosphoshikimate 1-carboxyvinyltransferase: VMUT_1425.
Step 7: 5-O-(1-Carboxyvinyl)-3-phosphoshikimate => Chorismate. 5-O-(1-Carboxyvinyl)-3-phosphoshikimate <=> Chorismate + Orthophosphate (R01714, EC 4.2.3.5). Catalysed by chorismate synthase: VMUT_1434.

## Tryptophan biosynthesis, chorismate => tryptophan (module M00023, complete in this genome)
Step 1: Chorismate => Anthranilate. Chorismate + Ammonia <=> Anthranilate + Pyruvate + H2O (R00985, EC 4.1.3.27). Catalysed by anthranilate synthase component I: VMUT_1418; anthranilate synthase component II: VMUT_1417. Alternatively: Chorismate + L-Glutamine <=> Anthranilate + Pyruvate + L-Glutamate (R00986, EC 4.1.3.27). Catalysed by anthranilate synthase component I: VMUT_1418; anthranilate synthase component II: VMUT_1417.
Step 2: Anthranilate => N-(5-Phospho-D-ribosyl)anthranilate. N-(5-Phospho-D-ribosyl)anthranilate + Diphosphate <=> Anthranilate + 5-Phospho-alpha-D-ribose 1-diphosphate (R01073, EC 2.4.2.18). Catalysed by anthranilate phosphoribosyltransferase: VMUT_1420.
Step 3: N-(5-Phospho-D-ribosyl)anthranilate <=> 1-(2-Carboxyphenylamino)-1-deoxy-D-ribulose 5-phosphate (R03509, EC 5.3.1.24). Catalysed by phosphoribosylanthranilate isomerase: VMUT_1419.
Step 4: 1-(2-Carboxyphenylamino)-1-deoxy-D-ribulose 5-phosphate => Indoleglycerol phosphate. 1-(2-Carboxyphenylamino)-1-deoxy-D-ribulose 5-phosphate <=> Indoleglycerol phosphate + CO2 + H2O (R03508, EC 4.1.1.48). Catalysed by indole-3-glycerol phosphate synthase: VMUT_1423.
Step 5: Indoleglycerol phosphate => L-Tryptophan. L-Serine + Indoleglycerol phosphate <=> L-Tryptophan + D-Glyceraldehyde 3-phosphate + H2O (R02722, EC 4.2.1.20). Catalysed by tryptophan synthase alpha chain: VMUT_1422; tryptophan synthase beta chain: VMUT_0682, VMUT_1421.

## Threonine biosynthesis, aspartate => homoserine => threonine (module M00018, complete in this genome)
Step 1: L-Aspartate => 4-Phospho-L-aspartate. ATP + L-Aspartate <=> ADP + 4-Phospho-L-aspartate (R00480, EC 2.7.2.4). Catalysed by aspartate kinase: VMUT_1528.
Step 2: 4-Phospho-L-aspartate => L-Aspartate 4-semialdehyde. L-Aspartate 4-semialdehyde + Orthophosphate + NADP+ <=> 4-Phospho-L-aspartate + NADPH + H+ (R02291, EC 1.2.1.11). Catalysed by aspartate-semialdehyde dehydrogenase: VMUT_1529.
Step 3: L-Aspartate 4-semialdehyde => L-Homoserine. L-Homoserine + NAD+ <=> L-Aspartate 4-semialdehyde + NADH + H+ (R01773, EC 1.1.1.3). Catalysed by homoserine dehydrogenase: VMUT_1530. Alternatively: L-Homoserine + NADP+ <=> L-Aspartate 4-semialdehyde + NADPH + H+ (R01775, EC 1.1.1.3). Catalysed by homoserine dehydrogenase: VMUT_1530.
Step 4: L-Homoserine => O-Phospho-L-homoserine. ATP + L-Homoserine <=> ADP + O-Phospho-L-homoserine (R01771, EC 2.7.1.39). Catalysed by homoserine kinase: VMUT_1205.
Step 5: O-Phospho-L-homoserine => L-Threonine. O-Phospho-L-homoserine + H2O <=> L-Threonine + Orthophosphate (R01466, EC 4.2.3.1). Catalysed by threonine synthase: VMUT_0777, VMUT_1531.

## Citrate cycle, first carbon oxidation, oxaloacetate => 2-oxoglutarate (module M00010, complete in this genome)
Step 1: Oxaloacetate + Acetyl-CoA => Citrate. Citrate + CoA <=> Acetyl-CoA + H2O + Oxaloacetate (R00351, EC 2.3.3.1, 2.3.3.3, 2.3.3.5). Catalysed by citrate synthase: VMUT_0282; citrate (Re)-synthase: VMUT_1536.
Step 2: Citrate => Isocitrate. Citrate <=> cis-Aconitate + H2O (R01325, EC 4.2.1.3). Catalysed by aconitate hydratase: VMUT_2093. Then: Isocitrate <=> cis-Aconitate + H2O (R01900, EC 4.2.1.3). Catalysed by aconitate hydratase: VMUT_2093. Alternatively: Citrate <=> Isocitrate (R01324, EC 4.2.1.3). Catalysed by aconitate hydratase: VMUT_2093.
Step 3: Isocitrate => 2-Oxoglutarate. Isocitrate + NADP+ <=> Oxalosuccinate + NADPH + H+ (R01899, EC 1.1.1.42). Catalysed by isocitrate dehydrogenase: VMUT_0434. Then: Oxalosuccinate <=> 2-Oxoglutarate + CO2 (R00268, EC 1.1.1.42). Catalysed by isocitrate dehydrogenase: VMUT_0434. Alternatively: Isocitrate + NADP+ <=> 2-Oxoglutarate + CO2 + NADPH + H+ (R00267, EC 1.1.1.42). Catalysed by isocitrate dehydrogenase: VMUT_0434.

## Pentose phosphate pathway, archaea, fructose-6P => ribose-5P (module M00580, complete in this genome)
Step 1: D-Fructose 6-phosphate <=> D-arabino-Hex-3-ulose 6-phosphate. D-arabino-Hex-3-ulose 6-phosphate <=> D-Fructose 6-phosphate (R05339, EC 5.3.1.27). Catalysed by 6-phospho-3-hexuloisomerase: VMUT_1868.
Step 2: D-arabino-Hex-3-ulose 6-phosphate <=> D-Ribulose 5-phosphate. D-Ribulose 5-phosphate + Formaldehyde <=> D-arabino-Hex-3-ulose 6-phosphate (R05338, EC 4.1.2.43). Catalysed by 3-hexulose-6-phosphate synthase: VMUT_0258.
Step 3: D-Ribulose 5-phosphate <=> D-Ribose 5-phosphate. D-Ribose 5-phosphate <=> D-Ribulose 5-phosphate (R01056, EC 5.3.1.6). Catalysed by ribose 5-phosphate isomerase A: VMUT_0780.

## Arginine biosynthesis, ornithine => arginine (module M00844, complete in this genome)
Step 1: Carbamoyl phosphate + L-Ornithine => L-Citrulline. Carbamoyl phosphate + L-Ornithine <=> Orthophosphate + L-Citrulline (R01398, EC 2.1.3.3). Catalysed by ornithine carbamoyltransferase: VMUT_0428.
Step 2: L-Citrulline + L-Aspartate => N-(L-Arginino)succinate. ATP + L-Citrulline + L-Aspartate <=> AMP + Diphosphate + N-(L-Arginino)succinate (R01954, EC 6.3.4.5). Catalysed by argininosuccinate synthase: VMUT_1547.
Step 3: N-(L-Arginino)succinate => L-Arginine + Fumarate. N-(L-Arginino)succinate <=> Fumarate + L-Arginine (R01086, EC 4.3.2.1). Catalysed by argininosuccinate lyase: VMUT_1544.

## Methionine biosynthesis, aspartate => homoserine => methionine (module M00017, partly present)
Step 1: L-Aspartate => 4-Phospho-L-aspartate. Reaction R00480 (VMUT_1528), as in step 1 of module M00018.
Step 2: 4-Phospho-L-aspartate => L-Aspartate 4-semialdehyde. Reaction R02291 (VMUT_1529), as in step 2 of module M00018.
Step 3: L-Aspartate 4-semialdehyde => L-Homoserine. Reaction R01773 (VMUT_1530), as in step 3 of module M00018. Alternatively: Reaction R01775 (VMUT_1530), as in step 3 of module M00018.
Step 4: L-Homoserine => O-Succinyl-L-homoserine. Reaction R01777. No gene is listed for this step.
Step 5: O-Succinyl-L-homoserine => L-Cystathionine. O-Succinyl-L-homoserine + L-Cysteine <=> L-Cystathionine + Succinate (R03260, EC 2.5.1.48). Catalysed by cystathionine gamma-synthase: VMUT_1880.
Step 6: From the product of step 3: L-Homoserine => O-Phospho-L-homoserine. Reaction R01771 (VMUT_1205), as in step 4 of module M00018.
Step 7: O-Phospho-L-homoserine => L-Cystathionine. Reaction R13363. No gene is listed for this step.
Step 8: L-Cystathionine => L-Homocysteine. Reaction R01286. No gene is listed for this step.
Step 9: L-Homocysteine => L-Methionine. 5-Methyltetrahydropteroyltri-L-glutamate + L-Homocysteine <=> Tetrahydropteroyltri-L-glutamate + L-Methionine (R04405, EC 2.1.1.14). Catalysed by 5-methyltetrahydropteroyltriglutamate--homocysteine methyltransferase: VMUT_1830.

## Lysine biosynthesis, mediated by LysW, 2-aminoadipate => lysine (module M00031, partly present)
Step 1: L-2-Aminoadipate => LysW-gamma-L-alpha-aminoadipate. L-2-Aminoadipate + alpha-Aminoadipate carrier protein LysW + ATP <=> LysW-gamma-L-alpha-aminoadipate + ADP + Orthophosphate (R09775, EC 6.3.2.43). Catalysed by [lysine-biosynthesis-protein LysW]---L-2-aminoadipate ligase: VMUT_1538.
Step 2: LysW-gamma-L-alpha-aminoadipate => LysW-gamma-L-alpha-aminoadipyl 6-phosphate. LysW-gamma-L-alpha-aminoadipate + ATP <=> LysW-gamma-L-alpha-aminoadipyl 6-phosphate + ADP (R09776, EC 2.7.2.17). Catalysed by [amino group carrier protein]-L-2-aminoadipate/L-glutamate 6-kinase: VMUT_1540.
Step 3: LysW-gamma-L-alpha-aminoadipyl 6-phosphate => LysW-gamma-L-alpha-aminoadipate 6-semialdehyde. LysW-gamma-L-alpha-aminoadipyl 6-phosphate + NADPH + H+ <=> LysW-gamma-L-alpha-aminoadipate 6-semialdehyde + NADP+ + Orthophosphate (R09777, EC 1.2.1.103). Catalysed by [amino group carrier protein]-6-phospho-L-2-aminoadipate/5-phospho-L-glutamate reductase: VMUT_1533.
Step 4: LysW-gamma-L-alpha-aminoadipate 6-semialdehyde => LysW-gamma-L-lysine. Reaction R09778. No gene is listed for this step.
Step 5: LysW-gamma-L-lysine => L-Lysine. LysW-gamma-L-lysine + H2O <=> L-Lysine + alpha-Aminoadipate carrier protein LysW (R09779, EC 3.5.1.130). Catalysed by [amino group carrier protein]-lysine/ornithine hydrolase: VMUT_1537.

## Formaldehyde assimilation, ribulose monophosphate pathway (module M00345, partly present)
Step 1: D-Ribulose 5-phosphate + Formaldehyde <=> D-arabino-Hex-3-ulose 6-phosphate. Reaction R05338 (VMUT_0258), as in step 2 of module M00580.
Step 2: D-arabino-Hex-3-ulose 6-phosphate <=> D-Fructose 6-phosphate. Reaction R05339 (VMUT_1868), as in step 1 of module M00580.
Step 3: D-Fructose 6-phosphate <=> D-Fructose 1,6-bisphosphate. ATP + D-Fructose 6-phosphate <=> ADP + D-Fructose 1,6-bisphosphate (R00756, EC 2.7.1.11). Catalysed by ATP-dependent phosphofructokinase / diphosphate-dependent phosphofructokinase: VMUT_1264.
Step 4: D-Fructose 1,6-bisphosphate <=> D-Glyceraldehyde 3-phosphate. D-Fructose 1,6-bisphosphate <=> Glycerone phosphate + D-Glyceraldehyde 3-phosphate (R01068, EC 4.1.2.13). Catalysed by fructose 1,6-bisphosphate aldolase/phosphatase: VMUT_2322; fructose-bisphosphate aldolase, class I: VMUT_1263.

## Ornithine biosynthesis, mediated by LysW, glutamate => ornithine (module M00763, partly present)
Step 1: L-Glutamate => LysW-L-glutamate. L-Glutamate + alpha-Aminoadipate carrier protein LysW + ATP <=> LysW-L-glutamate + ADP + Orthophosphate (R10929, EC 6.3.2.60). Catalysed by glutamate---[amino group carrier protein] ligase: VMUT_1535.
Step 2: LysW-L-glutamate => LysW-L-glutamyl 5-phosphate. LysW-L-glutamate + ATP <=> LysW-L-glutamyl 5-phosphate + ADP (R10930, EC 2.7.2.19). Catalysed by [amino group carrier protein]-L-2-aminoadipate/L-glutamate 6-kinase: VMUT_1540.
Step 3: LysW-L-glutamyl 5-phosphate => LysW-L-glutamate 5-semialdehyde. LysW-L-glutamyl 5-phosphate + NADPH + H+ <=> LysW-L-glutamate 5-semialdehyde + NADP+ + Orthophosphate (R10931, EC 1.2.1.106). Catalysed by [amino group carrier protein]-6-phospho-L-2-aminoadipate/5-phospho-L-glutamate reductase: VMUT_1533.
Step 4: LysW-L-glutamate 5-semialdehyde => LysW-L-ornithine. Reaction R10932. No gene is listed for this step.
Step 5: LysW-L-ornithine => L-Ornithine. LysW-L-ornithine + H2O <=> L-Ornithine + alpha-Aminoadipate carrier protein LysW (R10933, EC 3.5.1.132). Catalysed by [amino group carrier protein]-lysine/ornithine hydrolase: VMUT_1537.

## Phenylalanine biosynthesis, chorismate => phenylpyruvate => phenylalanine (module M00024, partly present)
Step 1: Chorismate <=> Prephenate (R01715, EC 5.4.99.5). Catalysed by chorismate mutase / prephenate dehydrogenase: VMUT_1432.
Step 2: Prephenate => Phenylpyruvate. Prephenate <=> Phenylpyruvate + H2O + CO2 (R01373, EC 4.2.1.51). Catalysed by prephenate dehydratase: VMUT_1517.
Step 3: Phenylpyruvate => L-Phenylalanine. L-Phenylalanine + 2-Oxoglutarate <=> Phenylpyruvate + L-Glutamate (R00694, EC 2.6.1.1). Catalysed by aspartate aminotransferase: VMUT_0004, VMUT_0778, VMUT_1541.

## Tyrosine biosynthesis, chorismate => HPP => tyrosine (module M00025, partly present)
Step 1: Chorismate => Prephenate. Reaction R01715 (VMUT_1432), as in step 1 of module M00024.
Step 2: Prephenate => 3-(4-Hydroxyphenyl)pyruvate. Prephenate + NAD+ <=> 3-(4-Hydroxyphenyl)pyruvate + CO2 + NADH + H+ (R01728, EC 1.3.1.12). Catalysed by chorismate mutase / prephenate dehydrogenase: VMUT_1432.
Step 3: 3-(4-Hydroxyphenyl)pyruvate => L-Tyrosine. L-Tyrosine + 2-Oxoglutarate <=> 3-(4-Hydroxyphenyl)pyruvate + L-Glutamate (R00734, EC 2.6.1.1). Catalysed by aspartate aminotransferase: VMUT_0004, VMUT_0778, VMUT_1541.

## Pentose phosphate pathway, non-oxidative phase, fructose-6P => ribose-5P (module M00007, partly present)
Step 1: D-Fructose 6-phosphate + D-Glyceraldehyde 3-phosphate <=> D-Erythrose 4-phosphate + D-Xylulose 5-phosphate (R01067, EC 2.2.1.1). Catalysed by transketolase: VMUT_1426.
Step 2: D-Erythrose 4-phosphate + D-Fructose 6-phosphate <=> Sedoheptulose 7-phosphate + D-Glyceraldehyde 3-phosphate. Reaction R08575. No gene is listed for this step.
Step 3: Sedoheptulose 7-phosphate + D-Glyceraldehyde 3-phosphate <=> D-Ribose 5-phosphate + D-Xylulose 5-phosphate (R01641, EC 2.2.1.1). Catalysed by transketolase: VMUT_1426.
Step 4: D-Xylulose 5-phosphate <=> D-Ribulose 5-phosphate. Reaction R01529. No gene is listed for this step.
Step 5: D-Ribulose 5-phosphate <=> D-Ribose 5-phosphate. Reaction R01056 (VMUT_0780), as in step 3 of module M00580.

## Isoleucine biosynthesis, pyruvate => 2-oxobutanoate (module M00535, partly present)
Step 1: Pyruvate => (R)-2-Methylmalate. Reaction R07399. No gene is listed for this step.
Step 2: (R)-2-Methylmalate => 2-Methylmaleate. (R)-2-Methylmalate <=> 2-Methylmaleate + H2O (R03896, EC 4.2.1.35). Catalysed by 3-isopropylmalate/(R)-2-methylmalate dehydratase large subunit: VMUT_1524; 3-isopropylmalate/(R)-2-methylmalate dehydratase small subunit: VMUT_1526.
Step 3: 2-Methylmaleate => D-erythro-3-Methylmalate. 2-Methylmaleate + H2O <=> D-erythro-3-Methylmalate (R03898, EC 4.2.1.35). Catalysed by 3-isopropylmalate/(R)-2-methylmalate dehydratase large subunit: VMUT_1524; 3-isopropylmalate/(R)-2-methylmalate dehydratase small subunit: VMUT_1526.
Step 4: D-erythro-3-Methylmalate => 2-Oxobutanoate. 2-Oxobutanoate + CO2 + NADH + H+ <=> D-erythro-3-Methylmalate + NAD+ (R00994, EC 1.1.1.85). Catalysed by 3-isopropylmalate dehydrogenase: VMUT_0537, VMUT_1518.

## Serine biosynthesis, glycerate-3P => serine (module M00020, partly present)
Step 1: 3-Phospho-D-glycerate <=> 3-Phosphonooxypyruvate. 3-Phospho-D-glycerate + NAD+ <=> 3-Phosphonooxypyruvate + NADH + H+ (R01513, EC 1.1.1.95). Catalysed by D-3-phosphoglycerate dehydrogenase / 2-oxoglutarate reductase: VMUT_1373, VMUT_2159.
Step 2: 3-Phosphonooxypyruvate <=> O-Phospho-L-serine. Reaction R04173. No gene is listed for this step.
Step 3: O-Phospho-L-serine => L-Serine. O-Phospho-L-serine + H2O <=> L-Serine + Orthophosphate (R00582, EC 3.1.3.3). Catalysed by phosphoserine phosphatase: VMUT_1582.

## Further reactions
- meso-2,6-Diaminoheptanedioate => L-Lysine. meso-2,6-Diaminoheptanedioate <=> L-Lysine + CO2 (R00451, EC 4.1.1.20). Catalysed by diaminopimelate decarboxylase: VMUT_1352.
- N-Succinyl-LL-2,6-diaminoheptanedioate => LL-2,6-Diaminoheptanedioate. N-Succinyl-LL-2,6-diaminoheptanedioate + H2O <=> Succinate + LL-2,6-Diaminoheptanedioate (R02734, EC 3.5.1.18). Catalysed by succinyl-diaminopimelate desuccinylase: VMUT_0036, VMUT_0446, VMUT_1210, VMUT_1335.
- L-Threonine => 2-Oxobutanoate. L-Threonine <=> 2-Oxobutanoate + Ammonia (R00996, EC 4.3.1.19). Catalysed by threonine dehydratase: VMUT_1818.
- L-Methionine => S-Adenosyl-L-methionine. Orthophosphate + Diphosphate + S-Adenosyl-L-methionine <=> ATP + L-Methionine + H2O (R00177, EC 2.5.1.6). Catalysed by S-adenosylmethionine synthetase: VMUT_0960.
- (S)-1-Pyrroline-5-carboxylate => L-Proline. L-Proline + NADP+ <=> (S)-1-Pyrroline-5-carboxylate + NADPH + H+ (R01251, EC 1.5.1.2). Catalysed by pyrroline-5-carboxylate reductase: VMUT_1881.
- L-Arogenate => L-Phenylalanine. L-Arogenate <=> L-Phenylalanine + H2O + CO2 (R00691, EC 4.2.1.51). Catalysed by prephenate dehydratase: VMUT_1517.
- D-Ribose 5-phosphate => 5-Phospho-alpha-D-ribose 1-diphosphate. ATP + D-Ribose 5-phosphate <=> AMP + 5-Phospho-alpha-D-ribose 1-diphosphate (R01049, EC 2.7.6.1). Catalysed by ribose-phosphate pyrophosphokinase: VMUT_1751.
- 3-Methyl-2-oxobutanoic acid => alpha-Isopropylmalate. alpha-Isopropylmalate + CoA <=> Acetyl-CoA + 3-Methyl-2-oxobutanoic acid + H2O (R01213, EC 2.3.3.13). Catalysed by 2-isopropylmalate synthase: VMUT_1520, VMUT_1527.
- alpha-Isopropylmalate => (2R,3S)-3-Isopropylmalate. (2R,3S)-3-Isopropylmalate <=> alpha-Isopropylmalate (R10170, EC 4.2.1.33). Catalysed by 3-isopropylmalate/(R)-2-methylmalate dehydratase large subunit: VMUT_1524; 3-isopropylmalate/(R)-2-methylmalate dehydratase small subunit: VMUT_1526.
- (2R,3S)-3-Isopropylmalate => 4-Methyl-2-oxopentanoate. (2R,3S)-3-Isopropylmalate + NAD+ <=> 4-Methyl-2-oxopentanoate + CO2 + NADH + H+ (R10052, EC 1.1.1.85). Catalysed by 3-isopropylmalate dehydrogenase: VMUT_0537, VMUT_1518.
- L-Aspartate <=> Oxaloacetate. L-Aspartate + 2-Oxoglutarate <=> Oxaloacetate + L-Glutamate (R00355, EC 2.6.1.1). Catalysed by aspartate aminotransferase: VMUT_0004, VMUT_0778, VMUT_1541.
- L-Glutamate => L-Glutamine. ATP + L-Glutamate + Ammonia <=> ADP + Orthophosphate + L-Glutamine (R00253, EC 6.3.1.2). Catalysed by glutamine synthetase: VMUT_1570.
- L-Glutamine => L-Glutamate. 2 L-Glutamate + NADP+ <=> L-Glutamine + 2-Oxoglutarate + NADPH + H+ (R00114, EC 1.4.1.13). Catalysed by glutamate synthase (NADPH) small chain: VMUT_0173.
- Glycine <=> L-Serine. 5,10-Methylenetetrahydrofolate + Glycine + H2O <=> Tetrahydrofolate + L-Serine (R00945, EC 2.1.2.1). Catalysed by glycine hydroxymethyltransferase: VMUT_0095.
- L-Serine => Pyruvate. L-Serine <=> Pyruvate + Ammonia (R00220, EC 4.3.1.19). Catalysed by threonine dehydratase: VMUT_1818.
- (S)-1-Pyrroline-5-carboxylate => L-Proline. L-Proline + NAD+ <=> (S)-1-Pyrroline-5-carboxylate + NADH + H+ (R01248, EC 1.5.1.2). Catalysed by pyrroline-5-carboxylate reductase: VMUT_1881.
- L-Leucine <=> 4-Methyl-2-oxopentanoate. L-Leucine + 2-Oxoglutarate <=> 4-Methyl-2-oxopentanoate + L-Glutamate (R01090, EC 2.6.1.42). Catalysed by branched-chain amino acid aminotransferase: VMUT_0738.

## Modules complete in this genome
- Valine/isoleucine biosynthesis, pyruvate => valine / 2-oxobutanoate => isoleucine (M00019)
- Shikimate pathway, phosphoenolpyruvate + erythrose-4P => chorismate (M00022)
- Tryptophan biosynthesis, chorismate => tryptophan (M00023)
- Citrate cycle, first carbon oxidation, oxaloacetate => 2-oxoglutarate (M00010)
- Glycolysis, core module involving three-carbon compounds (M00002)
- PRPP biosynthesis, ribose-5P => PRPP (M00005)
- Threonine biosynthesis, aspartate => homoserine => threonine (M00018)
- Isoleucine biosynthesis, threonine => 2-oxobutanoate => isoleucine (M00570)
- Pentose phosphate pathway, archaea, fructose-6P => ribose-5P (M00580)
- Leucine biosynthesis, 2-oxoisovalerate => 2-oxoisocaproate (M00432)
- Arginine biosynthesis, ornithine => arginine (M00844)
